Organism: Bos taurus
Category: Metabolic

Description
A triglyceride (TG, triacylglycerol, TAG, or triacylglyceride) is an ester derived from glycerol and three fatty acids. Triglycerides are the main constituents of body fat in humans and other animals, as well as vegetable fat. They are also present in the blood to enable the bidirectional transference of adipose fat and blood glucose from the liver, and are a major component of human skin oils (Wikipedia). De novo biosynthesis of triglycerides is also known as the phosphatidic acid pathway, and it is mainly associated with the liver and adipose tissue. All membrane-localized enzymes are coloured dark green in the image. First, dihydroxyacetone phosphate (or glycerone phosphate) from glycolysis is used by the cytosolic enzyme glycerol-3-phosphate dehydrogenase [NAD(+)] to synthesize sn-glycerol 3-phosphate. Second, the mitochondrial outer membrane enzyme glycerol-3-phosphate acyltransferase esterifies an acyl-group to the sn-1 position of sn-glycerol 3-phosphate to form 1-acyl-sn-glycerol 3-phosphate (lysophosphatidic acid or LPA). The next three steps are localized to the endoplasmic reticulum membrane. The enzyme 1-acyl-sn-glycerol-3-phosphate acyltransferase converts LPA into phosphatidic acid (1,2-diacyl-sn-glycerol 3-phosphate) by esterifying an acyl-group to the sn-2 position of the glycerol backbone. Next, magnesium-dependent phosphatidate phosphatase catalyzes the conversion of phosphatidic acid into diacylglycerol. Last, the enzyme diacylglycerol O-acyltransferase synthesizes triacylglycerol from diacylglycerol and a fatty acyl-CoA.

Proteins
Glycerol-3-phosphate dehydrogenase [NAD(+)], cytoplasmic (GPD1, Q5EA88); Dihydroxyacetone phosphate acyltransferase (GNPAT, A4IF87); Lipin 1 (LPIN1, E1BPE8); Diacylglycerol O-acyltransferase 1 (DGAT1, Q8MK44); 1-acyl-sn-glycerol-3-phosphate acyltransferase alpha (AGPAT1, Q95JH2)

Metabolites
Coenzyme A; DG(14:1(9Z)/18:2(9Z,12Z)/0:0); Dihydroxyacetone phosphate; Docosadienoyl-CoA; Glycerol 3-phosphate; Hydrogen Ion; LPA(14:1(9Z)/0:0); Linoleoyl-CoA; Myristoleoyl-CoA; NAD; NADH; PA(14:1(9Z)/18:2(9Z,12Z)); Phosphate; TG(14:1(9Z)/18:2(9Z,12Z)/22:2(13Z,16Z)); Water

Steps
1. NADH + Dihydroxyacetone phosphate + Hydrogen Ion => NAD + Glycerol 3-phosphate; enzyme: Glycerol-3-phosphate dehydrogenase [NAD(+)], cytoplasmic (GPD1)
2. Myristoleoyl-CoA + Glycerol 3-phosphate => Coenzyme A + LPA(14:1(9Z)/0:0); enzyme: Dihydroxyacetone phosphate acyltransferase (GNPAT)
3. Transport: LPA(14:1(9Z)/0:0) [Mitochondrial Outer Membrane] => LPA(14:1(9Z)/0:0) [Endoplasmic Reticulum Membrane]
4. Linoleoyl-CoA + LPA(14:1(9Z)/0:0) => Coenzyme A + PA(14:1(9Z)/18:2(9Z,12Z)); enzyme: 1-acyl-sn-glycerol-3-phosphate acyltransferase alpha (AGPAT1)
5. Water + PA(14:1(9Z)/18:2(9Z,12Z)) => DG(14:1(9Z)/18:2(9Z,12Z)/0:0) + Phosphate; enzyme: Lipin 1 (LPIN1)
6. DG(14:1(9Z)/18:2(9Z,12Z)/0:0) + Docosadienoyl-CoA => Coenzyme A + TG(14:1(9Z)/18:2(9Z,12Z)/22:2(13Z,16Z)); enzyme: Diacylglycerol O-acyltransferase 1 (DGAT1)

Linked pathways
Glycolysis via Dihydroxyacetone phosphate

Pathway: De Novo Triacylglycerol Biosynthesis TG(14:1(9Z)/18:2(9Z,12Z)/22:2(13Z,16Z)) (SMP0073276, PW074292)